Pathway: Biosynthesis of cofactors - Bordetella pertussis B1917 (part 2 of 2)
KEGG pathway bpet01240
Organism: Bordetella pertussis B1917 (Prokaryotes > Bacteria > Betaproteobacteria > Bordetella)
Derived from the reference map by orthology, which does not show that the pathway is active here.

Riboflavin biosynthesis, plants and bacteria, GTP => riboflavin/FMN/FAD (module M00125, partly present)
Step 7: 6,7-Dimethyl-8-(D-ribityl)lumazine => Riboflavin. 2 6,7-Dimethyl-8-(D-ribityl)lumazine <=> Riboflavin + 5-Amino-6-(1-D-ribitylamino)uracil (R00066, EC 2.5.1.9). Catalysed by riboflavin synthase: ribE (B1917_0977).
Step 8: Riboflavin => FMN. ATP + Riboflavin <=> ADP + FMN (R00549, EC 2.7.1.26). Catalysed by riboflavin kinase / FMN adenylyltransferase: ribF (B1917_2081).
Step 9: FMN => FAD. ATP + FMN <=> Diphosphate + FAD (R00161, EC 2.7.7.2). Catalysed by riboflavin kinase / FMN adenylyltransferase: ribF.

Tetrahydrofolate biosynthesis, mediated by ribA and trpF, GTP => THF (module M00840, partly present)
Step 1: GTP => 2,5-Diamino-6-(5-phospho-D-ribosylamino)pyrimidin-4(3H)-one. Reaction R00425 (ribB), as in step 1 of module M00125.
Step 2: 2,5-Diamino-6-(5-phospho-D-ribosylamino)pyrimidin-4(3H)-one => Dihydroneopterin phosphate. Reaction R11072. No gene is listed for this step.
Step 3: Dihydroneopterin phosphate => 7,8-Dihydroneopterin. Reaction R04621. No gene is listed for this step.
Step 4: 7,8-Dihydroneopterin => 6-(Hydroxymethyl)-7,8-dihydropterin. 7,8-Dihydroneopterin <=> Glycolaldehyde + 6-(Hydroxymethyl)-7,8-dihydropterin (R03504, EC 4.1.2.25). Catalysed by 7,8-dihydroneopterin aldolase/epimerase/oxygenase: folB (B1917_0549).
Step 5: 6-(Hydroxymethyl)-7,8-dihydropterin => 6-Hydroxymethyl-7,8-dihydropterin diphosphate. ATP + 6-(Hydroxymethyl)-7,8-dihydropterin <=> AMP + 6-Hydroxymethyl-7,8-dihydropterin diphosphate (R03503, EC 2.7.6.3). Catalysed by 2-amino-4-hydroxy-6-hydroxymethyldihydropteridine diphosphokinase: folK (B1917_0242).
Step 6: From the product of step 4: 6-(Hydroxymethyl)-7,8-dihydropterin => Dihydropteroate. 6-(Hydroxymethyl)-7,8-dihydropterin + 4-Aminobenzoate <=> Dihydropteroate + H2O (R03066, EC 2.5.1.15). Catalysed by dihydropteroate synthase: folP (B1917_2770).
Step 7: From the product of step 5: 6-Hydroxymethyl-7,8-dihydropterin diphosphate => Dihydropteroate. 6-Hydroxymethyl-7,8-dihydropterin diphosphate + 4-Aminobenzoate <=> Diphosphate + Dihydropteroate (R03067, EC 2.5.1.15). Catalysed by dihydropteroate synthase: folP.
Step 8: Dihydropteroate => Dihydrofolate. ATP + Dihydropteroate + L-Glutamate <=> ADP + Orthophosphate + Dihydrofolate (R02237, EC 6.3.2.12, 6.3.2.17). Catalysed by dihydrofolate synthase / folylpolyglutamate synthase: folC (B1917_2447).
Step 9: Dihydrofolate <=> Tetrahydrofolate. Tetrahydrofolate + NAD+ <=> Dihydrofolate + NADH + H+ (R00936, EC 1.5.1.3). Catalysed by dihydrofolate reductase: folA (B1917_0667). Alternatively: Tetrahydrofolate + NADP+ <=> Dihydrofolate + NADPH + H+ (R00939, EC 1.5.1.3). Catalysed by dihydrofolate reductase: folA.

De novo pyrimidine biosynthesis, glutamine (+ PRPP) => UMP (module M00051, partly present)
Step 1: L-Glutamine => Carbamoyl phosphate. 2 ATP + L-Glutamine + HCO3- + H2O <=> 2 ADP + Orthophosphate + L-Glutamate + Carbamoyl phosphate (R00575, EC 6.3.5.5). Catalysed by carbamoyl-phosphate synthase large subunit: carB (B1917_2403); carbamoyl-phosphate synthase small subunit: carA (B1917_2404).
Step 2: Carbamoyl phosphate => N-Carbamoyl-L-aspartate. Carbamoyl phosphate + L-Aspartate <=> Orthophosphate + N-Carbamoyl-L-aspartate (R01397, EC 2.1.3.2). Catalysed by aspartate carbamoyltransferase catalytic subunit: pyrB (B1917_0323), pyrB (B1917_1294).
Step 3: N-Carbamoyl-L-aspartate => (S)-Dihydroorotate. (S)-Dihydroorotate + H2O <=> N-Carbamoyl-L-aspartate (R01993, EC 3.5.2.3). Catalysed by dihydroorotase: pyrC (B1917_0324), pyrC (B1917_0800).
Step 4: (S)-Dihydroorotate => Orotate. (S)-Dihydroorotate + Quinone <=> Orotate + Hydroquinone (R01868, EC 1.3.5.2). Catalysed by dihydroorotate dehydrogenase: pyrD (B1917_3221).
Step 5: Orotate + 5-Phospho-alpha-D-ribose 1-diphosphate => Orotidine 5'-phosphate. Orotidine 5'-phosphate + Diphosphate <=> Orotate + 5-Phospho-alpha-D-ribose 1-diphosphate (R01870, EC 2.4.2.10). Catalysed by orotate phosphoribosyltransferase: pyrE (B1917_0372).
Step 6: Orotidine 5'-phosphate => UMP. Orotidine 5'-phosphate <=> UMP + CO2 (R00965, EC 4.1.1.23). Catalysed by orotidine-5'-phosphate decarboxylase: pyrF (B1917_3269).

NAD biosynthesis, tryptophan => quinolinate => NAD (module M00912, partly present)
Step 1: L-Tryptophan => L-Formylkynurenine. L-Tryptophan + Oxygen <=> L-Formylkynurenine (R00678, EC 1.13.11.11). Catalysed by tryptophan 2,3-dioxygenase: B1917_2622.
Step 2: L-Formylkynurenine => L-Kynurenine. L-Formylkynurenine + H2O <=> Formate + L-Kynurenine (R01959, EC 3.5.1.9). Catalysed by arylformamidase: B1917_0303; arylformamidase: B1917_2621.
Step 3: L-Kynurenine => 3-Hydroxy-L-kynurenine. Reaction R01960. No gene is listed for this step.
Step 4: 3-Hydroxy-L-kynurenine => 3-Hydroxyanthranilate. 3-Hydroxy-L-kynurenine + H2O <=> 3-Hydroxyanthranilate + L-Alanine (R02668, EC 3.7.1.3). Catalysed by kynureninase: B1917_3501.
Step 5: 3-Hydroxyanthranilate => 2-Amino-3-carboxymuconate semialdehyde. Reaction R02665. No gene is listed for this step.
Step 6: 2-Amino-3-carboxymuconate semialdehyde => Quinolinate. Quinolinate + H2O <=> 2-Amino-3-carboxymuconate semialdehyde (R04293). Non-enzymatic.
Step 7: Quinolinate => Nicotinate D-ribonucleotide. Nicotinate D-ribonucleotide + Diphosphate + CO2 <=> Quinolinate + 5-Phospho-alpha-D-ribose 1-diphosphate (R03348, EC 2.4.2.19). Catalysed by nicotinate-nucleotide pyrophosphorylase (carboxylating): nadC (B1917_3737).
Step 8: Nicotinate D-ribonucleotide => Deamino-NAD+. ATP + Nicotinate D-ribonucleotide <=> Diphosphate + Deamino-NAD+ (R03005, EC 2.7.7.18). Catalysed by nicotinate-nucleotide adenylyltransferase: nadD (B1917_2219).
Step 9: Deamino-NAD+ => NAD+. ATP + Deamino-NAD+ + L-Glutamine + H2O <=> AMP + Diphosphate + NAD+ + L-Glutamate (R00257, EC 6.3.5.1). Catalysed by NAD+ synthase (glutamine-hydrolysing): nadE (B1917_1151).

Thiamine biosynthesis, prokaryotes, AIR (+ DXP/tyrosine) => TMP/TPP (module M00127, partly present)
Step 1: Sulfur-carrier protein => Adenylyl-[sulfur-carrier protein]. Reaction R07459. No gene is listed for this step.
Step 2: Adenylyl-[sulfur-carrier protein] => Thiocarboxy-[sulfur-carrier protein]. Reaction R07461. No gene is listed for this step.
Step 3: New starting compound: L-Tyrosine => Iminoglycine. Reaction R10246. No gene is listed for this step.
Step 4: 1-Deoxy-D-xylulose 5-phosphate + Iminoglycine + Thiocarboxy-[sulfur-carrier protein] => 2-[(2R,5Z)-2-Carboxy-4-methylthiazol-5(2H)-ylidene]ethyl phosphate. 1-Deoxy-D-xylulose 5-phosphate + Iminoglycine + Thiocarboxy-[sulfur-carrier protein] <=> 2-[(2R,5Z)-2-Carboxy-4-methylthiazol-5(2H)-ylidene]ethyl phosphate + Sulfur-carrier protein + 2 H2O (R10247, EC 2.8.1.10). Catalysed by thiazole synthase: thiG (B1917_3610).
Step 5: 2-[(2R,5Z)-2-Carboxy-4-methylthiazol-5(2H)-ylidene]ethyl phosphate => 2-(2-Carboxy-4-methylthiazol-5-yl)ethyl phosphate. Reaction R09977. No gene is listed for this step.
Step 6: New starting compound: Aminoimidazole ribotide => 4-Amino-2-methyl-5-(phosphooxymethyl)pyrimidine. Aminoimidazole ribotide + S-Adenosyl-L-methionine <=> 4-Amino-2-methyl-5-(phosphooxymethyl)pyrimidine + 5'-Deoxyadenosine + L-Methionine + Formate + CO (R03472, EC 4.1.99.17). Catalysed by phosphomethylpyrimidine synthase: thiC (B1917_0227).
Step 7: 4-Amino-2-methyl-5-(phosphooxymethyl)pyrimidine => 4-Amino-5-hydroxymethyl-2-methylpyrimidine diphosphate. ATP + 4-Amino-2-methyl-5-(phosphooxymethyl)pyrimidine <=> ADP + 4-Amino-5-hydroxymethyl-2-methylpyrimidine diphosphate (R04509, EC 2.7.4.7). Catalysed by hydroxymethylpyrimidine/phosphomethylpyrimidine kinase: thiD (B1917_0319), thiD (B1917_3611).
Step 8: 4-Amino-5-hydroxymethyl-2-methylpyrimidine diphosphate + 2-(2-Carboxy-4-methylthiazol-5-yl)ethyl phosphate => Thiamin monophosphate. 4-Amino-5-hydroxymethyl-2-methylpyrimidine diphosphate + 2-(2-Carboxy-4-methylthiazol-5-yl)ethyl phosphate <=> Thiamin monophosphate + Diphosphate + CO2 (R10712, EC 2.5.1.3). Catalysed by thiamine-phosphate pyrophosphorylase: thiE (B1917_0318).
Step 9: Thiamin monophosphate => Thiamin diphosphate. ATP + Thiamin monophosphate <=> ADP + Thiamin diphosphate (R00617, EC 2.7.4.16). Catalysed by thiamine-monophosphate kinase: thiL (B1917_3266).

NAD biosynthesis, aspartate => quinolinate => NAD (module M00115, partly present)
Step 1: L-Aspartate => Iminoaspartate. L-Aspartate + NAD+ <=> Iminoaspartate + NADH + H+ (R07410, EC 1.4.1.21). Catalysed by aspartate dehydrogenase: B1917_1714, B1917_3487. Alternatively: L-Aspartate + NADP+ <=> Iminoaspartate + NADPH + H+ (R07407, EC 1.4.1.21). Catalysed by aspartate dehydrogenase: B1917_1714, B1917_3487.
Step 2: Iminoaspartate => Quinolinate. Reaction R04292. No gene is listed for this step.
Step 3: Quinolinate => Nicotinate D-ribonucleotide. Reaction R03348 (nadC), as in step 7 of module M00912.
Step 4: Nicotinate D-ribonucleotide => Deamino-NAD+. Reaction R03005 (nadD), as in step 8 of module M00912.
Step 5: Deamino-NAD+ => NAD+. Reaction R00257 (nadE), as in step 9 of module M00912.

Pyridoxal phosphate biosynthesis, erythrose-4P => pyridoxal-P (module M00124, partly present)
Step 1: D-Erythrose 4-phosphate <=> 4-Phospho-D-erythronate. Reaction R01825. No gene is listed for this step.
Step 2: 4-Phospho-D-erythronate <=> 2-Oxo-3-hydroxy-4-phosphobutanoate. Reaction R04210. No gene is listed for this step.
Step 3: 2-Oxo-3-hydroxy-4-phosphobutanoate <=> O-Phospho-4-hydroxy-L-threonine. O-Phospho-4-hydroxy-L-threonine + 2-Oxoglutarate <=> 2-Oxo-3-hydroxy-4-phosphobutanoate + L-Glutamate (R05085, EC 2.6.1.52). Catalysed by phosphoserine aminotransferase: serC (B1917_2902).
Step 4: O-Phospho-4-hydroxy-L-threonine => 2-Amino-3-oxo-4-phosphonooxybutyrate. O-Phospho-4-hydroxy-L-threonine + NAD+ <=> 2-Amino-3-oxo-4-phosphonooxybutyrate + NADH + H+ (R05681, EC 1.1.1.262). Catalysed by 4-hydroxythreonine-4-phosphate dehydrogenase: B1917_1065.
Step 5: 2-Amino-3-oxo-4-phosphonooxybutyrate => 3-Amino-2-oxopropyl phosphate. 2-Amino-3-oxo-4-phosphonooxybutyrate <=> 3-Amino-2-oxopropyl phosphate + CO2 (R07406, EC 1.1.1.262). Catalysed by 4-hydroxythreonine-4-phosphate dehydrogenase: B1917_1065.
Step 6: 3-Amino-2-oxopropyl phosphate => Pyridoxine phosphate. 3-Amino-2-oxopropyl phosphate + 1-Deoxy-D-xylulose 5-phosphate <=> Pyridoxine phosphate + Orthophosphate + 2 H2O (R05838, EC 2.6.99.2). Catalysed by pyridoxine 5-phosphate synthase: pdxJ (B1917_1856).
Step 7: Pyridoxine phosphate => Pyridoxal phosphate. Pyridoxine phosphate + Oxygen <=> Hydrogen peroxide + Pyridoxal phosphate (R00278, EC 1.4.3.5). Catalysed by pyridoxamine 5'-phosphate oxidase: pdxH (B1917_0571).

C1-unit interconversion, prokaryotes (module M00140, partly present)
Step 1: Tetrahydrofolate => 5,10-Methylenetetrahydrofolate. 5,10-Methylenetetrahydrofolate + Glycine + H2O <=> Tetrahydrofolate + L-Serine (R00945, EC 2.1.2.1). Catalysed by glycine hydroxymethyltransferase: glyA (B1917_0881).
Step 2: 5,10-Methylenetetrahydrofolate <=> 5,10-Methenyltetrahydrofolate. 5,10-Methylenetetrahydrofolate + NADP+ <=> 5,10-Methenyltetrahydrofolate + NADPH (R01220, EC 1.5.1.5). Catalysed by methylenetetrahydrofolate dehydrogenase (NADP+) / methenyltetrahydrofolate cyclohydrolase: folD (B1917_1337), folD (B1917_2857).
Step 3: 5,10-Methenyltetrahydrofolate <=> 10-Formyltetrahydrofolate. 5,10-Methenyltetrahydrofolate + H2O <=> 10-Formyltetrahydrofolate + H+ (R01655, EC 3.5.4.9). Catalysed by methylenetetrahydrofolate dehydrogenase (NADP+) / methenyltetrahydrofolate cyclohydrolase: folD.
Step 4: 10-Formyltetrahydrofolate => Tetrahydrofolate. Reaction R00943. No gene is listed for this step.

Further reactions
- Demethylmenaquinol => Menaquinol. Demethylmenaquinol + S-Adenosyl-L-methionine <=> Menaquinol + S-Adenosyl-L-homocysteine (R09736, EC 2.1.1.163). Catalysed by demethylmenaquinone methyltransferase / 2-methoxy-6-polyprenyl-1,4-benzoquinol methylase: ubiE.
- Cob(II)yrinate a,c diamide => Adenosyl cobyrinate a,c diamide. 2 ATP + 2 Cob(II)yrinate a,c diamide + [Reduced NADPH---hemoprotein reductase] <=> 2 Triphosphate + 2 Adenosyl cobyrinate a,c diamide + [Oxidized NADPH---hemoprotein reductase] (R12184, EC 2.5.1.17). Catalysed by cob(I)alamin adenosyltransferase: B1917_0773.
- Coproporphyrin III => Fe-coproporphyrin III. Fe-coproporphyrin III + 2 H+ <=> Coproporphyrin III + Fe2+ (R11329, EC 4.99.1.9). Catalysed by protoporphyrin/coproporphyrin ferrochelatase: hemH.
- D-Glucose 1-phosphate => UDP-glucose. UTP + D-Glucose 1-phosphate <=> Diphosphate + UDP-glucose (R00289, EC 2.7.7.9). Catalysed by UTP--glucose-1-phosphate uridylyltransferase: B1917_3204.
- UDP-glucose => UDP-glucuronate. UDP-glucose + H2O + 2 NAD+ <=> UDP-glucuronate + 2 NADH + 2 H+ (R00286, EC 1.1.1.22). Catalysed by UDPglucose 6-dehydrogenase: rkpK (B1917_3740).
- 3-Aminopropanal => beta-Alanine. 3-Aminopropanal + NAD+ + H2O <=> beta-Alanine + NADH + H+ (R00904, EC 1.2.1.3). Catalysed by aldehyde dehydrogenase (NAD+): B1917_3598.
- 8-Amino-7-(carboxyamino)nonanoate => Dethiobiotin. 8-Amino-7-(carboxyamino)nonanoate + ATP <=> Dethiobiotin + ADP + Orthophosphate (R12934, EC 6.3.3.3). Catalysed by dethiobiotin synthetase: B1917_1943.
- gamma-L-Glutamyl-L-cysteine => Glutathione. ATP + gamma-L-Glutamyl-L-cysteine + Glycine <=> ADP + Orthophosphate + Glutathione (R00497, EC 6.3.2.3). Catalysed by glutathione synthase: gshB (B1917_1421).
- Chorismate => 4-Amino-4-deoxychorismate. Chorismate + L-Glutamine <=> 4-Amino-4-deoxychorismate + L-Glutamate (R01716, EC 2.6.1.85). Catalysed by para-aminobenzoate synthetase component I: B1917_0581.
- 4-Amino-4-deoxychorismate => 4-Aminobenzoate. 4-Amino-4-deoxychorismate <=> 4-Aminobenzoate + Pyruvate (R05553, EC 4.1.3.38). Catalysed by 4-amino-4-deoxychorismate lyase: B1917_0580.
- Heme => Heme O. Heme + H2O + trans,trans-Farnesyl diphosphate <=> Heme O + Diphosphate (R07411, EC 2.5.1.141). Catalysed by heme o synthase: B1917_3747.
- Heme O => Heme A. Heme O + H2O + 2 Acceptor <=> Heme A + 2 Reduced acceptor (R07412, EC 1.17.99.9). Catalysed by heme a synthase: B1917_3748.
- GTP => 7,8-Dihydroneopterin 3'-triphosphate. GTP + H2O <=> 7,8-Dihydroneopterin 3'-triphosphate + Formate (R00424, EC 3.5.4.16). Catalysed by GTP cyclohydrolase IB: B1917_1057.
- 7,8-Dihydroneopterin 3'-triphosphate => 6-Pyruvoyltetrahydropterin. 7,8-Dihydroneopterin 3'-triphosphate <=> 6-Pyruvoyltetrahydropterin + Triphosphate (R04286, EC 4.2.3.12). Catalysed by 6-pyruvoyltetrahydropterin/6-carboxytetrahydropterin synthase: B1917_1192.
- 4-Methyl-5-(2-phosphooxyethyl)thiazole + 4-Amino-5-hydroxymethyl-2-methylpyrimidine diphosphate => Thiamin monophosphate. 4-Amino-5-hydroxymethyl-2-methylpyrimidine diphosphate + 4-Methyl-5-(2-phosphooxyethyl)thiazole <=> Diphosphate + Thiamin monophosphate (R03223, EC 2.5.1.3). Catalysed by thiamine-phosphate pyrophosphorylase: thiE.
- NAD+ => NADP+. ATP + NAD+ <=> ADP + NADP+ (R00104, EC 2.7.1.23). Catalysed by NAD+ kinase: ppnK (B1917_1355).
- Dihydrofolate <=> Folate. Dihydrofolate + NAD+ <=> Folate + NADH + H+ (R02235, EC 1.5.1.3). Catalysed by dihydrofolate reductase: folA.
- Folate => Tetrahydrofolate. Tetrahydrofolate + 2 NAD+ <=> Folate + 2 NADH + 2 H+ (R00937, EC 1.5.1.3). Catalysed by dihydrofolate reductase: folA.
- Tetrahydrofolate <=> THF-L-glutamate. ATP + Tetrahydrofolate + L-Glutamate <=> ADP + Orthophosphate + THF-L-glutamate (R00942, EC 6.3.2.17). Catalysed by dihydrofolate synthase / folylpolyglutamate synthase: folC.
- Folate => Tetrahydrofolate. Tetrahydrofolate + 2 NADP+ <=> Folate + 2 NADPH + 2 H+ (R00940, EC 1.5.1.3). Catalysed by dihydrofolate reductase: folA.
- Dihydrofolate <=> Folate. Dihydrofolate + NADP+ <=> Folate + NADPH + H+ (R02236, EC 1.5.1.3). Catalysed by dihydrofolate reductase: folA.
- 4-Amino-5-hydroxymethyl-2-methylpyrimidine => 4-Amino-2-methyl-5-(phosphooxymethyl)pyrimidine. ATP + 4-Amino-5-hydroxymethyl-2-methylpyrimidine <=> ADP + 4-Amino-2-methyl-5-(phosphooxymethyl)pyrimidine (R03471, EC 2.7.1.49). Catalysed by hydroxymethylpyrimidine/phosphomethylpyrimidine kinase: thiD.
- Enzyme N6-(dihydrolipoyl)lysine <=> Enzyme N6-(lipoyl)lysine. Enzyme N6-(dihydrolipoyl)lysine + NAD+ <=> Enzyme N6-(lipoyl)lysine + NADH + H+ (R07618, EC 1.8.1.4). Catalysed by dihydrolipoyl dehydrogenase: B1917_2106, odhL (B1917_2721), lpdA (B1917_2852), lpdA (B1917_3438).
- Pyridoxal <=> Pyridoxal phosphate. ATP + Pyridoxal <=> ADP + Pyridoxal phosphate (R00174, EC 2.7.1.35). Catalysed by pyridoxine kinase: pdxK (B1917_2533).
- L-Methionine => S-Adenosyl-L-methionine. Orthophosphate + Diphosphate + S-Adenosyl-L-methionine <=> ATP + L-Methionine + H2O (R00177, EC 2.5.1.6). Catalysed by S-adenosylmethionine synthetase: metK (B1917_0755).
- Nicotinamide => Nicotinate. Nicotinamide + H2O <=> Nicotinate + Ammonia (R01268, EC 3.5.1.19). Catalysed by nicotinamidase/pyrazinamidase: B1917_3285.
- Nicotinate => Nicotinate D-ribonucleotide. Nicotinate D-ribonucleotide + Diphosphate + ADP + Orthophosphate <=> Nicotinate + 5-Phospho-alpha-D-ribose 1-diphosphate + ATP + H2O + H+ (R01724, EC 6.3.4.21). Catalysed by nicotinate phosphoribosyltransferase: pncB (B1917_3363).
- Cob(I)alamin => Cobamide coenzyme. ATP + Cob(I)alamin <=> Triphosphate + Cobamide coenzyme (R01492, EC 2.5.1.17). Catalysed by cob(I)alamin adenosyltransferase: B1917_0773.
- Pyridoxine <=> Pyridoxine phosphate. ATP + Pyridoxine <=> ADP + Pyridoxine phosphate (R01909, EC 2.7.1.35). Catalysed by pyridoxine kinase: pdxK.
- 3-(4-Hydroxyphenyl)pyruvate => Homogentisate. 3-(4-Hydroxyphenyl)pyruvate + Oxygen <=> Homogentisate + CO2 (R02521, EC 1.13.11.27). Catalysed by 4-hydroxyphenylpyruvate dioxygenase: bllY (B1917_0790).
- L-Cysteine => [Enzyme]-S-sulfanylcysteine. [Enzyme]-cysteine + L-Cysteine <=> [Enzyme]-S-sulfanylcysteine + L-Alanine (R07460, EC 2.8.1.7). Catalysed by cysteine desulfurase: iscS (B1917_2035).
- Octanoic acid => [Lipoyl-carrier protein E2]-N6-octanoyl-L-lysine. ATP + Octanoic acid + Lipoyl-carrier protein E2 <=> [Lipoyl-carrier protein E2]-N6-octanoyl-L-lysine + AMP + Diphosphate (R12429, EC 6.3.1.20). Catalysed by lipoate---protein ligase: B1917_2555.
- 7,8-Dihydrobiopterin => Tetrahydrobiopterin. Tetrahydrobiopterin + NADP+ <=> 7,8-Dihydrobiopterin + NADPH + H+ (R11765, EC 1.5.1.3). Catalysed by dihydrofolate reductase: folA.
- THF-polyglutamate <=> THF-polyglutamate. ATP + THF-polyglutamate(n) + L-Glutamate <=> ADP + Orthophosphate + THF-polyglutamate(n+1) (R04241, EC 6.3.2.17). Catalysed by dihydrofolate synthase / folylpolyglutamate synthase: folC.

Modules complete in this genome
- Adenine ribonucleotide biosynthesis, IMP => ADP,ATP (M00049)
- Pyrimidine ribonucleotide biosynthesis, UMP => UDP/UTP,CDP/CTP (M00052)
- Ubiquinone biosynthesis, prokaryotes, chorismate (+ polyprenyl-PP) => ubiquinol (M00117)
- Pantothenate biosynthesis, valine/L-aspartate => pantothenate (M00119)
- Coenzyme A biosynthesis, pantothenate => CoA (M00120)
- Heme biosynthesis, plants and bacteria, glutamate => heme (M00121)
- Biotin biosynthesis, pimeloyl-ACP/CoA => biotin (M00123)
- Pimeloyl-ACP biosynthesis, BioC-BioH pathway, malonyl-ACP => pimeloyl-ACP (M00572)
- Siroheme biosynthesis, glutamyl-tRNA => siroheme (M00846)
- Lipoic acid biosynthesis, plants and bacteria, octanoyl-ACP => dihydrolipoyl-E2/H (M00881)
- Molybdenum cofactor biosynthesis, GTP => molybdenum cofactor (M00880)
